Arginine and proline metabolism in [Eubacterium] siraeum DSM 15702
Subsystem of MegaModel for ASV00594;seqs=30734;samples=210 from 1 members (ModelSEED/MicrobiomeNotebooks), a genome-scale metabolic model of [Eubacterium] siraeum DSM 15702. It holds 20 reactions and 23 genes.
The model file names no subsystems; reactions are grouped by the subsystem or pathway that their identifiers have in BiGG, VMH, KEGG or MetaCyc, so a group may be only a fragment of its pathway.

reaction | equation | compartment | EC | gene rule | PMID
acetylornithine transaminase | N(2)-acetyl-L-ornithine + 2-Oxoglutarate <=> 2-acetamido-5-oxopentanoate + L-glutamate | cytosol | 2.6.1.11 | 428128.7.286_7.peg | -
N-acetyl-g-glutamyl-phosphate reductase | 2-acetamido-5-oxopentanoate + Nicotinamide adenine dinucleotide phosphate + hydrogenphosphate <=> N-acetyl-L-gamma-glutamyl phosphate(3-) + proton + Nicotinamide adenine dinucleotide phosphate - reduced | cytosol | 1.2.1.38 | 428128.7.288_5.peg | -
N-acetylglutamate synthase | Acetyl-CoA + L-glutamate => N-acetyl-L-glutamate(2-) + Coenzyme A + proton | cytosol | 2.3.1.1 | 428128.7.256.peg or 428128.7.287_19_1.peg or 428128.7.287_19_1.peg | -
acetylglutamate kinase | N-acetyl-L-glutamate(2-) + ATP => N-acetyl-L-gamma-glutamyl phosphate(3-) + ADP | cytosol | 2.7.2.8 | 428128.7.256.peg or 428128.7.287_19_1.peg | -
glutamate 5-kinase | ATP + L-glutamate => ADP + L-Glutamate 5-phosphate | cytosol | 2.7.2.11 | 428128.7.1531.peg | -
Glutamate-5-semialdehyde dehydrogenase, reversible | L-Glutamate 5-phosphate + proton + Nicotinamide adenine dinucleotide phosphate - reduced <=> L-Glutamate 5-semialdehyde + Nicotinamide adenine dinucleotide phosphate + hydrogenphosphate | cytosol | 1.2.1.41 | 428128.7.1532.peg | -
L-Glutamate 5-Semialdehyde Dehydratase (Spontaneous) | L-Glutamate 5-semialdehyde => 1-Pyrroline-5-carboxylate + Water + proton | cytosol | - | - | -
L-ProlineNADP+ 5-oxidoreductase | Nicotinamide adenine dinucleotide phosphate + L-proline <=> 1-Pyrroline-5-carboxylate + 2 proton + Nicotinamide adenine dinucleotide phosphate - reduced | cytosol | 1.5.1.2 | 428128.7.peg.1436 | -
Adenosylmethionine Decarboxylase | S-Adenosyl-L-methionine + proton <=> S-Adenosylmethioninamine + Carbon dioxide | cytosol | 4.1.1.50 | 428128.7.peg.704 | -
Spermidine Synthase | S-Adenosylmethioninamine + Putrescine => 5-Methylthioadenosine + Spermidine + proton | cytosol | 2.5.1.16 | 428128.7.peg.701 | -
Carbamoyl-Phosphate Synthase (Glutamine-Hydrolysing) | 2 ATP + L-glutamine + Water + Bicarbonate => 2 ADP + Carbamoyl phosphate + L-glutamate + 2 proton + hydrogenphosphate | cytosol | 6.3.5.5 | 428128.7.271_1.peg or 428128.7.732_4.peg or 428128.7.733_1.peg | -
N-acetylornithine carbamoyltransferase | N(2)-acetyl-L-ornithine + Carbamoyl phosphate => N-Acetyl-L-citrulline + hydrogenphosphate | cytosol | 2.1.3.9 | 428128.7.peg.290 | -
ornithine carbamoyltransferase | Carbamoyl phosphate + Ornithine <=> L-citrulline + proton + hydrogenphosphate | cytosol | 2.1.3.3 | 428128.7.290_21.peg | -
Argininosuccinate Synthase | L-citrulline + L-aspartate + ATP => AMP + N(omega)-(L-Arginino)succinate + proton + Diphosphate | cytosol | 6.3.4.5 | 428128.7.283_23.peg | -
Argininosuccinate Lyase | N(omega)-(L-Arginino)succinate <=> L-arginine + Fumarate | cytosol | 4.3.2.1 | 428128.7.284_26.peg or 428128.7.662_25.peg | -
arginine decarboxylase | L-arginine + proton => agmatinium(2+) + Carbon dioxide | cytosol | 4.1.1.19 | 428128.7.peg.257 or 428128.7.peg.702 | -
Agmantine deiminase | agmatinium(2+) + Water => N-Carbamoylputrescine + Ammonium | cytosol | 3.5.3.12 | 428128.7.peg.1882 | -
N-Carbamoylputrescine amidase | Water + 2 proton + N-Carbamoylputrescine => Putrescine + Carbon dioxide + Ammonium | cytosol | 3.5.1.53 | 428128.7.peg.1881 | -
L-Erythro-4-Hydroxyglutamate:2-Oxoglutarate Aminotransferase | erythro-4-hydroxy-L-glutamate(1-) + 2-Oxoglutarate => 4-hydroxy-2-oxoglutarate(2-) + L-glutamate | cytosol | 2.6.1.1 | 428128.7.peg.1941 or 428128.7.peg.355 | -
L-ProlineNAD+ 5-Oxidoreductase | Nicotinamide adenine dinucleotide + L-proline => 1-Pyrroline-5-carboxylate + 2 proton + Nicotinamide adenine dinucleotide - reduced | cytosol | 1.5.1.2, 1.5.99.8 | 428128.7.peg.1436 | -

Genes: 428128.7.256.peg, 428128.7.287_19_1.peg, 428128.7.peg.290, 428128.7.286_7.peg, 428128.7.peg.704, 428128.7.peg.1882, 428128.7.288_5.peg, 428128.7.peg.257, 428128.7.peg.702, 428128.7.284_26.peg, 428128.7.662_25.peg, 428128.7.283_23.peg, 428128.7.271_1.peg, 428128.7.732_4.peg, 428128.7.733_1.peg, 428128.7.peg.1941, 428128.7.peg.355, 428128.7.1532.peg, 428128.7.1531.peg, 428128.7.peg.1881, 428128.7.290_21.peg, 428128.7.peg.1436, 428128.7.peg.701